One subsystem of AGORA2 Lactobacillus jensenii SJ 7A US, a genome-scale metabolic model of Lactobacillus jensenii SJ 7A US, version 2.01: 11 reactions and 16 genes.
Reactions are grouped by the subsystem they have in other AGORA2 strains.

1. ATP synthase (four protons for one ATP), EC 3.6.3.14
   ADP [cytoplasm] + 4 H+ [extracellular] + phosphate [cytoplasm] -> ATP [cytoplasm] + H2O [cytoplasm] + 3 H+ [cytoplasm]
   Genes: unknown gene and HMPREF0527_RS03785 and unknown genes and HMPREF0527_RS03800 and unknown gene and HMPREF0527_RS03795 and HMPREF0527_RS03790 and HMPREF0527_RS03780

2. cytochrome oxidase bd (ubiquinol-8: 2 protons), EC 1.10.3.14
   2 H+ [cytoplasm] + 0.5 O2 [cytoplasm] + Ubiquinol-8 [cytoplasm] -> H2O [cytoplasm] + 2 H+ [extracellular] + Ubiquinone-8 [cytoplasm]
   Genes: 575607.3.461_19.peg or 575607.3.462_17.peg

3. Fe2 NAD oxidoreductase
   2 Fe2+ + H+ + NAD+ <-> 2 Fe3+ + NADH  (cytoplasm)
   Genes: HMPREF0527_RS02790

4. flavin reductase (NAD), EC 1.5.1.36, 1.5.1.41
   H+ + NADH + Riboflavin -> NAD+ + Reduced riboflavin  (cytoplasm)
   Genes: HMPREF0527_RS00630

5. ferredoxin oxidoreductase, EC 1.18.1.2
   Reduced ferredoxin + NADP+ <-> Oxidized ferredoxin + H+ + NADPH  (cytoplasm)
   Genes: WP_048588015.1

6. hydrogenase (ubiquinone-8: 2 protons), EC 1.12.99.6
   Hydrogen [cytoplasm] + 2 H+ [cytoplasm] + Ubiquinone-8 [cytoplasm] -> 2 H+ [extracellular] + Ubiquinol-8 [cytoplasm]
   Genes: unknown genes and (HMPREF0527_RS01935 or BUE77_RS02540)

7. NADH dehydrogenase (ubiquinone-8 ), EC 1.6.5.3
   H+ + NADH + Ubiquinone-8 -> NAD+ + Ubiquinol-8  (cytoplasm)
   Genes: BUE77_RS02570 or HMPREF0527_RS06900 or HMPREF0527_RS01905

8. NADH dehydrogenase (demethylmenaquinone-8 & 0 protons), EC 1.6.5.3
   2-Demethylmenaquinone 8 + H+ + NADH -> 2-Demethylmenaquinol 8 + NAD+  (cytoplasm)
   Genes: HMPREF0527_RS01905 or BUE77_RS02570 or HMPREF0527_RS06900

9. sn-glycerol 3-phosphate:quinone oxidoreductase
   Glycerol 3-phosphate + Chinone <-> Dihydroxyacetone phosphate + Hydroquinone  (cytoplasm)
   Genes: BUE77_RS03215

10. cytochrome oxidase bd (menaquinol-8: 2 protons), EC 1.10.3.12
   2 H+ [cytoplasm] + Menaquinol 8 [cytoplasm] + 0.5 O2 [cytoplasm] -> H2O [cytoplasm] + 2 H+ [extracellular] + Menaquinone 8 [cytoplasm]
   Genes: 575607.3.461_19.peg or 575607.3.462_17.peg

11. NADH dehydrogenase (menaquinone-8 & 0 protons), EC 1.6.5.3
   H+ + Menaquinone 8 + NADH -> Menaquinol 8 + NAD+  (cytoplasm)
   Genes: HMPREF0527_RS01905 or HMPREF0527_RS06900 or BUE77_RS02570

Genes: HMPREF0527_RS03785, HMPREF0527_RS03800, HMPREF0527_RS03795, HMPREF0527_RS03790, HMPREF0527_RS03780, 575607.3.461_19.peg, 575607.3.462_17.peg, HMPREF0527_RS02790, HMPREF0527_RS00630, WP_048588015.1, HMPREF0527_RS01935, BUE77_RS02540, HMPREF0527_RS01905, HMPREF0527_RS06900, BUE77_RS02570, BUE77_RS03215

Subsystem: Respiration